A KEGG organism pathway
Organism: Enterobacter sp. PGRG2 (Prokaryotes > Bacteria > Enterobacteria > Enterobacter)
Derived from the reference map by orthology, which does not show that the pathway is active here.

Genes:
QRD42_10955: flagellar hook-basal body complex protein FliE [K02408]
fliE (QRD42_16790): (GenBank) flagellar hook-basal body complex protein FliE [K02408]
fliF (QRD42_10960): (GenBank) flagellar basal-body MS-ring/collar protein FliF [K02409]
fliF (QRD42_16795): (GenBank) flagellar basal-body MS-ring/collar protein FliF [K02409]
QRD42_10965: flagellar motor switch protein FliG [K02410]
fliG (QRD42_16800): (GenBank) flagellar motor switch protein FliG [K02410]
fliH (QRD42_10970): (GenBank) flagellar assembly protein FliH [K02411]
fliH (QRD42_16805): (GenBank) flagellar assembly protein FliH [K02411]
fliI (QRD42_10975): (GenBank) flagellar protein export ATPase FliI [K02412; EC 7.4.2.8]
fliI (QRD42_16810): (GenBank) flagellar protein export ATPase FliI [K02412; EC 7.4.2.8]
fliJ (QRD42_16815): (GenBank) flagellar export protein FliJ [K02413]
QRD42_10880: flagellar hook-length control protein FliK [K02414]
fliK (QRD42_16820): (GenBank) flagellar hook length control protein FliK [K02414]
QRD42_10885: flagellar basal body-associated FliL family protein [K02415]
fliL (QRD42_16825): (GenBank) flagellar basal body-associated protein FliL [K02415]
QRD42_10945: FliM/FliN family flagellar motor switch protein [K02416]
fliM (QRD42_16830): (GenBank) flagellar motor switch protein FliM [K02416]
QRD42_10940: FliM/FliN family flagellar motor switch protein [K02417]
fliN (QRD42_16835): (GenBank) flagellar motor switch protein FliN [K02417]
fliO (QRD42_16840): (GenBank) flagellar biosynthetic protein FliO [K02418]
fliP (QRD42_10935): (GenBank) flagellar type III secretion system pore protein FliP [K02419]
fliP (QRD42_16845): (GenBank) flagellar type III secretion system pore protein FliP [K02419]
QRD42_10930: flagellar biosynthetic protein FliQ [K02420]
fliQ (QRD42_16850): (GenBank) flagellar biosynthesis protein FliQ [K02420]
fliR (QRD42_10925): (GenBank) flagellar biosynthetic protein FliR [K02421]
fliR (QRD42_16855): (GenBank) flagellar biosynthetic protein FliR [K02421]
QRD42_16445: flagellar protein FlhE [K03516]
flhA (QRD42_16450): (GenBank) flagellar biosynthesis protein FlhA [K02400]
flhB (QRD42_10920): (GenBank) flagellar biosynthesis protein FlhB [K02401]
flhB (QRD42_16455): (GenBank) flagellar biosynthesis protein FlhB [K02401]
flgA (QRD42_11010): (GenBank) flagellar basal body P-ring formation chaperone FlgA [K02386]
flgA (QRD42_12855): (GenBank) flagellar basal body P-ring formation chaperone FlgA [K02386]
flgB (QRD42_11015): (GenBank) flagellar basal body rod protein FlgB [K02387]
flgB (QRD42_12860): (GenBank) flagellar basal body rod protein FlgB [K02387]
flgC (QRD42_11020): (GenBank) flagellar basal body rod protein FlgC [K02388]
flgC (QRD42_12865): (GenBank) flagellar basal body rod protein FlgC [K02388]
QRD42_11025: flagellar hook capping FlgD N-terminal domain-containing protein [K02389]
flgD (QRD42_12870): (GenBank) flagellar hook assembly protein FlgD [K02389]
flgE (QRD42_11030): (GenBank) flagellar hook protein FlgE [K02390]
flgE (QRD42_12875): (GenBank) flagellar hook protein FlgE [K02390]
QRD42_11035: flagellar basal body rod protein FlgF [K02391]
QRD42_12880: flagellar basal body rod protein FlgF [K02391]
flgG (QRD42_11040): (GenBank) flagellar basal-body rod protein FlgG [K02392]
flgG (QRD42_12885): (GenBank) flagellar basal-body rod protein FlgG [K02392]
flgH (QRD42_11045): (GenBank) flagellar basal body L-ring protein FlgH [K02393]
QRD42_12890: flagellar basal body L-ring protein FlgH [K02393]
QRD42_12895: flagellar basal body P-ring protein FlgI [K02394]
QRD42_11055: rod-binding protein [K02395]
flgJ (QRD42_12900): (GenBank) flagellar assembly peptidoglycan hydrolase FlgJ [K02395]
flgK (QRD42_11060): (GenBank) flagellar hook-associated protein FlgK [K02396]
flgK (QRD42_12905): (GenBank) flagellar hook-associated protein FlgK [K02396]
flgL (QRD42_11065): (GenBank) flagellar hook-associated protein FlgL [K02397]
flgL (QRD42_12910): (GenBank) flagellar hook-associated protein FlgL [K02397]
QRD42_10085: flagellin [K02406]
lafA (QRD42_10860): (GenBank) lateral flagellin LafA [K02406]
QRD42_13510: flagellin [K02406]
QRD42_16735: flagellin [K02406]
QRD42_16740: flagellin [K02406]
fliD (QRD42_10865): (GenBank) flagellar filament capping protein FliD [K02407]
fliD (QRD42_16745): (GenBank) flagellar filament capping protein FliD [K02407]
fliS (QRD42_10870): (GenBank) flagellar export chaperone FliS [K02422]
fliS (QRD42_16750): (GenBank) flagellar export chaperone FliS [K02422]
fliT (QRD42_16755): (GenBank) flagella biosynthesis regulatory protein FliT [K02423]
motA (QRD42_10895): (GenBank) flagellar motor stator protein MotA [K02556]
motA (QRD42_16530): (GenBank) flagellar motor stator protein MotA [K02556]
lafU (QRD42_10900): (GenBank) putative lateral flagellar export/assembly protein LafU [K02557]
motB (QRD42_16525): (GenBank) flagellar motor protein MotB [K02557]
QRD42_11005: flagellar biosynthesis anti-sigma factor FlgM [K02398]
flgM (QRD42_12850): (GenBank) flagellar biosynthesis anti-sigma factor FlgM [K02398]
QRD42_11000: flagellar protein FlgN [K02399]
flgN (QRD42_12845): (GenBank) flagella biosynthesis chaperone FlgN [K02399]
tcyJ (QRD42_16690): (GenBank) cystine ABC transporter substrate-binding protein [K02424]
fliZ (QRD42_16695): (GenBank) flagella biosynthesis regulatory protein FliZ [K02425]
rpoD (QRD42_01895): (GenBank) RNA polymerase sigma factor RpoD [K03086]
flhD (QRD42_16540): (GenBank) flagellar transcriptional regulator FlhD [K02403]
flhC (QRD42_16535): (GenBank) flagellar transcriptional regulator FlhC [K02402]
rpoN (QRD42_02555): (GenBank) RNA polymerase factor sigma-54 [K03092]
QRD42_10890: FliA/WhiG family RNA polymerase sigma factor [K02405]
QRD42_16700: RNA polymerase sigma factor FliA [K02405]

The pathway described above: Flagellar assembly - Enterobacter sp. PGRG2
KEGG pathway enj02040
Class: Cellular Processes > Cell motility
